Tryptophan metabolism in an organism or community that the file does not name
Subsystem of Model Exported from COBRA Toolbox (emilpaulitz/PCM), a genome-scale metabolic model of an organism or community that the file does not name. It holds 14 reactions and 12 genes.

1. acetyl-CoA:aralkylamine N-acetyltransferase
   [FA0705] CoA 2:0 [Acetyl coenzyme A] + Serotonin -> N-Acetylserotonin + CoA  (chloroplast)
   Genes: ATBla_1_1G38610
   Note: Imported from aragem model, gpr from Uniprot

2. serotonin O-methyltransferase
   5-Methyltetrahydrofolate + Serotonin -> 2 H+, proton + 5,6,7,8-Tetrahydrofolate + 5-Methoxytryptamine  (chloroplast)
   Genes: ATBla_1_1G57700
   Note: Imported from aragem model, gpr from Uniprot

3. 2-oxoadipate dehydrogenase complex
   3 H+, proton + 2-Oxoadipate + CoA + NAD+ -> NADH + Glutaryl-CoA + CO2, carbon dioxide  (chloroplast)
   Genes: ATBla_1_1G21820
   Note: Imported from aragem model, gpr from Uniprot

4. 2-oxoadipate dehydrogenase complex
   3 H+, proton + 2-Oxoadipate + CoA + NAD+ -> NADH + Glutaryl-CoA + CO2, carbon dioxide  (chloroplast)
   Genes: ATBla_1_1G25060
   Note: Imported from aragem model, gpr from Uniprot

5. 2-oxoadipate dehydrogenase complex
   3 H+, proton + 2-Oxoadipate + CoA + NAD+ -> NADH + Glutaryl-CoA + CO2, carbon dioxide  (chloroplast)
   Genes: ATBla_1_1G41920
   Note: Imported from aragem model, gpr from Uniprot

6. 2-oxoadipate dehydrogenase complex
   3 H+, proton + 2-Oxoadipate + CoA + NAD+ -> NADH + Glutaryl-CoA + CO2, carbon dioxide  (chloroplast)
   Genes: ATBla_1_1G52400
   Note: Imported from aragem model, gpr from Uniprot

7. 2-oxoadipate dehydrogenase complex
   3 H+, proton + 2-Oxoadipate + CoA + NAD+ -> NADH + Glutaryl-CoA + CO2, carbon dioxide  (chloroplast)
   Genes: ATBla_1_1G71360
   Note: Imported from aragem model, gpr from Uniprot

8. 2-oxoadipate dehydrogenase complex
   3 H+, proton + 2-Oxoadipate + CoA + NAD+ -> NADH + Glutaryl-CoA + CO2, carbon dioxide  (chloroplast)
   Genes: ATBla_1_3G20790
   Note: Imported from aragem model, gpr from Uniprot

9. 2-oxoadipate dehydrogenase complex
   3 H+, proton + 2-Oxoadipate + CoA + NAD+ -> NADH + Glutaryl-CoA + CO2, carbon dioxide  (chloroplast)
   Genes: ATBla_1_3G35670
   Note: Imported from aragem model, gpr from Uniprot

10. 2-oxoadipate dehydrogenase complex
   3 H+, proton + 2-Oxoadipate + CoA + NAD+ -> NADH + Glutaryl-CoA + CO2, carbon dioxide  (chloroplast)
   Genes: ATBla_1_3G52160
   Note: Imported from aragem model, gpr from Uniprot

11. indole-3-acetamide amidohydrolase
   H2O, water + H+, proton + (Indol-3-yl)acetamide -> Indole-3-acetate + Ammonia  (chloroplast)
   Note: Evidence and GPR from Uniprot or BRENDA

12. serotonin O-methyltransferase
   5-Methyltetrahydrofolate + Serotonin -> 2 H+, proton + 5,6,7,8-Tetrahydrofolate + 5-Methoxytryptamine  (chloroplast)
   Genes: ATBla_1_3G58410
   Note: Imported from aragem model, gpr from Uniprot

13. serotonin O-methyltransferase
   5-Methyltetrahydrofolate + Serotonin -> 2 H+, proton + 5,6,7,8-Tetrahydrofolate + 5-Methoxytryptamine  (chloroplast)
   Genes: ATBla_1_5G28580
   Note: Imported from aragem model, gpr from Uniprot

14. 5-hydroxyindoleacetaldehyde:oxygen oxidoreductase
   H2O, water + O2, oxygen + 5-Hydroxyindoleacetaldehyde -> Hydrogen peroxide + 5-Hydroxyindoleacetate  (chloroplast)
   Note: Evidence and GPR from Uniprot or BRENDA

Genes: ATBla_1_1G21820, ATBla_1_1G25060, ATBla_1_1G41920, ATBla_1_1G52400, ATBla_1_1G71360, ATBla_1_3G20790, ATBla_1_3G35670, ATBla_1_3G52160, ATBla_1_1G38610, ATBla_1_1G57700, ATBla_1_3G58410, ATBla_1_5G28580